One subsystem of AGORA2 Streptococcus mutans AC4446, a genome-scale metabolic model of Streptococcus mutans AC4446, version 2.01: 4 reactions and 9 genes.

- H+ + Oxaloacetate => CO2 + Pyruvate in the cytosol. Oxaloacetate Decarboxylase (EC 1.1.1.38, 1.1.1.40, 4.1.1.-, 4.1.1.3), encoded by D819_RS05205 or D819_RS05235 or D819_RS05230 or (WP_050557571.1 or D819_RS05590).
- ATP + D-glycerate => 3-Phospho-D-glycerate + ADP + H+ in the cytosol. ATP:(R)-Glycerate 3-Phosphotransferase Ec:2.7.1.31, encoded by (WP_002277706.1 or D819_RS04180) or D819_RS05510.
- Isocitrate + NADP+ <=> oxalatosuccinate(3-) + H+ + NADPH in the cytosol. Isocitrate:NADP+ Oxidoreductase (Decarboxylating) Ec:1.1.1.42, encoded by D819_RS06815.
- oxalatosuccinate(3-) + H+ => 2-Oxoglutarate + CO2 in the cytosol. Oxalosuccinate:NADP+ Oxidoreductase (Decarboxylating) Ec:1.1.1.42, encoded by D819_RS06815.

Subsystem: Unassigned